One subsystem of agita_genomic (mishakula-group/Dechloromonas_agitata_GSM), a genome-scale metabolic model of an organism or community that the file does not name: 4 reactions and 1 gene.

- ATP-c0 + Cob(I)yrinate diamide <-> Triphosphate-c0 + Adenosyl cobyrinate diamide-c0 in the cytosol. ATP:cob(I)yrinic acid-a,c-diamide Cobeta-adenosyltransferase (EC 2.5.1.17), encoded by NZ_KI912532_1_1088362_1087787.
- ATP-c0 + Cobinamide <-> Triphosphate-c0 + Adenosyl cobinamide-c0 in the cytosol. ATP:cobinamide Cobeta-adenosyltransferase (EC 2.5.1.17), encoded by NZ_KI912532_1_1088362_1087787.
- ATP-c0 + Cbl <-> Triphosphate-c0 + Calomide-c0 in the cytosol. ATP:cob(I)alamin Co-beta-adenosyltransferase (EC 2.5.1.17), encoded by NZ_KI912532_1_1088362_1087787.
- H2O-c0 + ATP-c0 + Cbl -> PPi-c0 + Phosphate-c0 + H+-c0 + Calomide-c0 in the cytosol. cob(I)alamin adenosyltransferase (EC 2.5.1.17), encoded by NZ_KI912532_1_1088362_1087787.

Subsystem: adenosylcobalamin salvage from cobalamin